211880.31 (emmamglass/PATHGENN): Inositol phosphate metabolism
Organism: Leptospira interrogans serovar Canicola
6 reactions and 8 genes.
The model file names no subsystems; reactions are grouped by the subsystem or pathway that their identifiers have in BiGG, VMH, KEGG or MetaCyc, so a group may be only a fragment of its pathway.
The model names genes by KEGG entries, such as pswu:SY83_02090. These are probably homologs, not this organism's own genes.

1. D-Chiro-Inositol:Nad+ Oxidoreductase (rxn16798_c), EC 1.1.1.18, 1.1.1.369
   (+)-chiro-inositol + NAD ⇌ (2R,3R,4S,5S,6R)-2,3,4,5,6-pentahydroxycyclohexanone + NADH + H+  (cytosol)
   Genes: pswu:SY83_02090

2. Scyllo-Inositol:Nad+ Oxidoreductase (rxn16800_c), EC 1.1.1.-, 1.1.1.370
   scyllo-Inositol + NAD ⇌ NADH + H+ + 2-Inosose  (cytosol)
   Genes: thf:MA03_04635 or xyl:ET495_07535

3. scyllo-inositol:NADP+ oxidoreductase (rxn16801_c), EC 1.1.1.-, 1.1.1.371
   NADP + scyllo-Inositol ⇌ NADPH + H+ + 2-Inosose  (cytosol)
   Genes: pel:SAR11G3_00092

4. Myo-Inositol-Hexaphosphate 3-Phosphohydrolase (rxn28543_c), EC 3.1.3.62, 3.1.3.8
   Phytate + H2O ⇌ Inositol 1,2,4,5,6-pentakisphosphate + Phosphate  (cytosol)
   Genes: arth:C3B78_09960

5. 1D-myo-Inositol 1-phosphate phosphohydrolase (rxn30897_c), EC 3.1.3.25
   Inositol 1-phosphate + H2O → Phosphate + L-Inositol  (cytosol)
   Genes: lil:LA_2315 or lil:LA_0033 or lil:LA_0229

6. 1D-myo-Inositol 4-phosphate phosphohydrolase (rxn28169_c), EC 3.1.3.25
   Inositol 4-phosphate + H2O → Phosphate + L-Inositol  (cytosol)
   Genes: lil:LA_2315 or lil:LA_0033 or lil:LA_0229

Genes: pswu:SY83_02090, thf:MA03_04635, xyl:ET495_07535, arth:C3B78_09960, lil:LA_2315, lil:LA_0033, lil:LA_0229, pel:SAR11G3_00092